# Cardiolipin Biosynthesis CL(16:0/18:0/22:1(13Z)/22:1(13Z)) (SMP0098458, PW099481)

Organism: Drosophila melanogaster
Category: Metabolite Pathway / Metabolic

## Summary
Cardiolipin (CL) is an important component of the inner mitochondrial membrane where it constitutes about 20% of the total lipid composition. It is essential for the optimal function of numerous enzymes that are involved in mitochondrial energy metabolism (Wikipedia). Cardiolipin biosynthesis occurs mainly in the mitochondria, but there also exists an alternative synthesis route for CDP-diacylglycerol that takes place in the endoplasmic reticulum. This second route may supplement this pathway. All membrane-localized enzymes are coloured dark green in the image. First, dihydroxyacetone phosphate (or glycerone phosphate) from glycolysis is used by the cytosolic enzyme glycerol-3-phosphate dehydrogenase [NAD(+)] to synthesize sn-glycerol 3-phosphate. Second, the mitochondrial outer membrane enzyme glycerol-3-phosphate acyltransferase esterifies an acyl-group to the sn-1 position of sn-glycerol 3-phosphate to form 1-acyl-sn-glycerol 3-phosphate (lysophosphatidic acid or LPA). Third, the enzyme 1-acyl-sn-glycerol-3-phosphate acyltransferase converts LPA into phosphatidic acid (PA or 1,2-diacyl-sn-glycerol 3-phosphate) by esterifying an acyl-group to the sn-2 position of the glycerol backbone. PA is then transferred to the inner mitochondrial membrane to continue cardiolipin synthesis. Fourth, magnesium-dependent phosphatidate cytidylyltransferase catalyzes the conversion of PA into CDP-diacylglycerol. Fifth, CDP-diacylglycerol--glycerol-3-phosphate 3-phosphatidyltransferase synthesizes phosphatidylglycerophosphate (PGP). Sixth, phosphatidylglycerophosphatase and protein-tyrosine phosphatase dephosphorylates PGP to form phosphatidylglycerol (PG). Last, cardiolipin synthase catalyzes the synthesis of cardiolipin by transferring a phosphatidyl group from a second CDP-diacylglycerol to PG. It requires a divalent metal cation cofactor.

## Reactions
1. NADH + Dihydroxyacetone phosphate + Hydrogen Ion => NAD + Glycerol 3-phosphate; catalysed by Glycerol-3-phosphate dehydrogenase [NAD(+)], cytoplasmic (Gpdh)
2. Palmityl-CoA + Glycerol 3-phosphate => Coenzyme A + LPA(16:0/0:0); catalysed by BcDNA.GH07066 (mino)
3. Stearoyl-CoA + LPA(16:0/0:0) => Coenzyme A + PA(16:0/18:0); catalysed by 1-acyl-sn-glycerol-3-phosphate acyltransferase (Agpat1)
4. Transport: PA(16:0/18:0) [Mitochondrial Outer Membrane] => PA(16:0/18:0) [Mitochondrial Inner Membrane]
5. Cytidine triphosphate + PA(16:0/18:0) => CDP-DG(16:0/18:0) + Pyrophosphate; catalysed by Phosphatidate cytidylyltransferase (CdsA-RA); EC 2.7.7.41
6. CDP-DG(16:0/18:0) + Glycerol 3-phosphate => Cytidine monophosphate + PGP(16:0/18:0); catalysed by CDP-diacylglycerol--glycerol-3-phosphate 3-phosphatidyltransferase (PL D); EC 2.7.8.5
7. Water + PGP(16:0/18:0) => PG(16:0/18:0) + Phosphate; catalysed by Phosphatidylglycerophosphatase and protein-tyrosine phosphatase 1 (PTPMT1)
8. CDP-DG(22:1(13Z)/22:1(13Z)) + PG(16:0/18:0) => Cytidine monophosphate + CL(16:0/18:0/22:1(13Z)/22:1(13Z)); catalysed by Probable cardiolipin synthase (CMP-forming) (CLS)

## Linked pathways
Glycolysis via Dihydroxyacetone phosphate

## Proteins
Phosphatidate cytidylyltransferase (CdsA-RA, B6IDT4); BcDNA.GH07066 (mino, Q9Y137); 1-acyl-sn-glycerol-3-phosphate acyltransferase (Agpat1, Q9VYJ4); Glycerol-3-phosphate dehydrogenase [NAD(+)], cytoplasmic (Gpdh, Q9VML0); CDP-diacylglycerol--glycerol-3-phosphate 3-phosphatidyltransferase (PL D, Q9VE36); Phosphatidylglycerophosphatase and protein-tyrosine phosphatase 1 (PTPMT1, Q9VCI6); Probable cardiolipin synthase (CMP-forming) (CLS, Q9VBN4)

## Metabolites
CDP-DG(16:0/18:0); CDP-DG(22:1(13Z)/22:1(13Z)); CL(16:0/18:0/22:1(13Z)/22:1(13Z)); Coenzyme A; Cytidine monophosphate; Cytidine triphosphate; Dihydroxyacetone phosphate; Glycerol 3-phosphate; Hydrogen Ion; LPA(16:0/0:0); NAD; NADH; PA(16:0/18:0); PG(16:0/18:0); PGP(16:0/18:0); Palmityl-CoA; Phosphate; Pyrophosphate; Stearoyl-CoA; Water

## References
PMID 21676256, PMID 22409430, PMID 21985965, PMID 10731132, PMID 12537568, PMID 12537572